homolactic fermentation in an organism or community that the file does not name
Subsystem of Esicyc (sthiele/pyasp), a genome-scale metabolic model of an organism or community that the file does not name. It holds 8 reactions.
The model file names no subsystems; reactions are grouped by the subsystem or pathway that their identifiers have in BiGG, VMH, KEGG or MetaCyc, so a group may be only a fragment of its pathway.

1. 1,6-Diphosphofructose aldolase
   fructose-1,6-bisphosphate: C6H10O12P2 ⇌ dihydroxyacetone phosphate: C3H5O6P + D-glyceraldehyde-3-phosphate: C3H5O6P  (CCO-CYTOSOL)

2. D-Glyceraldehyde-3-phosphate ketol-isomerase
   dihydroxyacetone phosphate: C3H5O6P ⇌ D-glyceraldehyde-3-phosphate: C3H5O6P  (CCO-CYTOSOL)

3. D-Glyceraldehyde-3-phosphate:NAD+ oxidoreductase(phosphorylating)
   D-glyceraldehyde-3-phosphate: C3H5O6P + phosphate: HO4P + NAD+: C21H26N7O14P2 ⇌ H+: H + 1,3-diphosphateglycerate: C3H4O10P2 + NADH: C21H27N7O14P2  (CCO-CYTOSOL)

4. ATP:3-phospho-D-glycerate 1-phosphotransferase
   3-phospho-D-glycerate: C3H4O7P + ATP: C10H13N5O13P3 ⇌ H+: H + 1,3-diphosphateglycerate: C3H4O10P2 + ADP: C10H12N5O10P2  (CCO-CYTOSOL)

5. ATP:D-glucose 6-phosphotransferase
   beta-D-glucose: C6H12O6 + ATP: C10H13N5O13P3 ⇌ 2 H+: H + beta-D-glucose-6-phosphate: C6H11O9P + ADP: C10H12N5O10P2  (CCO-CYTOSOL)

6. ATP:pyruvate O2-phosphotransferase
   phosphoenolpyruvate: C3H2O6P + ADP: C10H12N5O10P2 + 2 H+: H ⇌ pyruvate: C3H3O3 + ATP: C10H13N5O13P3  (CCO-CYTOSOL)

7. (S)-Lactate:NAD+ oxidoreductase
   pyruvate: C3H3O3 + NADH: C21H27N7O14P2 + H+: H ⇌ (S)-lactate: C3H5O3 + NAD+: C21H26N7O14P2  (CCO-CYTOSOL)

8. beta-D-Glucose 6-phosphate ketol-isomerase
   beta-D-glucose-6-phosphate: C6H11O9P ⇌ D-fructose-6-phosphate: C6H11O9P  (CCO-CYTOSOL)